One subsystem of E. coli iJR904 (bioasp/meneco-pp), a genome-scale metabolic model of an organism or community that the file does not name: 7 reactions.
The model file names no subsystems; reactions are grouped by the subsystem or pathway that their identifiers have in BiGG, VMH, KEGG or MetaCyc, so a group may be only a fragment of its pathway.

1. Acetaldehyde dehydrogenase (acetylating), EC 1.2.1.10
   Acetaldehyde + CoA + NAD+ ⇌ H+ + Acetyl-CoA + NADH  (cytosol)

2. Phosphotransacetylase, EC 2.3.1.8
   Acetyl-CoA + Phosphate ⇌ Acetyl phosphate + CoA  (cytosol)

3. Acetyl-CoA synthetase, EC 6.2.1.1
   Acetate + ATP C10H12N5O13P3 + CoA → Diphosphate + AMP C10H12N5O7P + Acetyl-CoA  (cytosol)

4. D-lactate dehydrogenase, EC 1.1.1.28
   lac-D + NAD+ ⇌ Pyruvate + H+ + NADH  (cytosol)

5. Pyruvate formate lyase, EC 2.3.1.54
   CoA + Pyruvate → Formate + Acetyl-CoA  (cytosol)

6. Formate-hydrogen lyase
   Formate + H+ → CO2 + Hydrogen  (cytosol)

7. Oxaloacetate decarboxylase, EC 1.1.1.38, 1.1.1.40, 4.1.1.3
   H+ + Oxaloacetate → Pyruvate + CO2  (cytosol)

Subsystem: Pyruvate metabolism